MetaCyc:L-valine biosynthesis in Arabidopsis thaliana
Subsystem of Model Exported from COBRA Toolbox (emilpaulitz/PCM), a genome-scale metabolic model of Arabidopsis thaliana. It holds 5 reactions and 8 genes.

1. L-Valine:2-oxoglutarate aminotransferase (R01214), EC 2.6.1.42
   alpha-Ketoglutarate, 2-Oxoglutarate + L-Valine <=> Glutamate + 3-Methyl-2-oxobutanoate  (chloroplast)
   Genes: LOC117837337
   Rhea 24813, 24814; KEGG R01214; MetaNetX MNXR96230

2. (R)-2,3-Dihydroxy-3-methylbutanoate hydro-lyase (R04441), EC 4.2.1.9
   (R)-2,3-dihydroxy-3-methylbutanoate <=> H2O, water + 3-Methyl-2-oxobutanoate  (chloroplast)
   Genes: LOC117860550 or lcl_NC_048268.1_prot_XP_034599757.1_2762
   Rhea 20936, 20937; KEGG R04441; MetaNetX MNXR97358

3. pyruvate:pyruvate acetaldehydetransferase (decarboxylating); (R00006), EC 2.2.1.6
   2 Pyruvate + H+, proton => CO2, carbon dioxide + 2-Acetolactate  (chloroplast)
   Genes: LOC117852066
   Rhea 25249, 25250; KEGG R00006; MetaNetX MNXR146819

4. 2,3-Dihydroxy-3-methylbutanoate:NADP+ oxidoreductase (isomerizing) (R03051), EC 1.1.1.86
   Nicotinamide adenine dinucleotide phosphate - reduced + H+, proton + 2-Acetolactate <=> Nicotinamide adenine dinucleotide phosphate + (R)-2,3-dihydroxy-3-methylbutanoate  (chloroplast)
   Genes: LOC117850115 or LOC117856695 or lcl_NC_048265.1_prot_XP_034587795.1_1561 or lcl_NC_048267.1_prot_XP_034594959.1_2843
   Rhea 22068, 22069; KEGG R03051; MetaNetX MNXR173045

5. (R)-2,3-dihydroxy-3-methylbutanoate:NADP+ oxidoreductase (isomerizing) (R04439), EC 1.1.1.86
   Nicotinamide adenine dinucleotide phosphate + (R)-2,3-dihydroxy-3-methylbutanoate <=> Nicotinamide adenine dinucleotide phosphate - reduced + H+, proton + 2-Acetolactate  (chloroplast)
   Genes: LOC117850115 or LOC117856695 or lcl_NC_048265.1_prot_XP_034587795.1_1561 or lcl_NC_048267.1_prot_XP_034594959.1_2843
   Rhea 22068, 22069; KEGG R04439; MetaNetX MNXR173045

Genes: LOC117852066, LOC117837337, LOC117850115, LOC117856695, lcl_NC_048265.1_prot_XP_034587795.1_1561, lcl_NC_048267.1_prot_XP_034594959.1_2843, LOC117860550, lcl_NC_048268.1_prot_XP_034599757.1_2762